Results_151006_Aerobic_0.25_iMM904_NADcorrected_1127_FTHFLm_Rintala_Aerobic_g_m_n_c (tlawrence3/Tasmanian-Devil): Cholesterol metabolism
Organism: Saccharomyces cerevisiae S288C
5 reactions and 5 genes.
The model file names no subsystems; reactions are grouped by the subsystem or pathway that their identifiers have in BiGG, VMH, KEGG or MetaCyc, so a group may be only a fragment of its pathway.

1. Farnesyltranstransferase (R_FRTT), EC 2.5.1.29
   Farnesyl_diphosphate + Isopentenyl_diphosphate => Geranylgeranyl_diphosphate  (cytosol)
   Genes: BTS1

2. Hydroxymethylglutaryl CoA synthase (R_HMGCOAS), EC 2.3.3.10
   Coenzyme_A + Hydroxymethylglutaryl_CoA <=> Acetoacetyl_CoA + Acetyl_CoA  (cytosol)
   Genes: ERG13

3. Hydroxymethylglutaryl CoA synthase  mitochondrial (R_HMGCOASm), EC 2.3.3.10
   Coenzyme_A + Hydroxymethylglutaryl_CoA <=> Acetoacetyl_CoA + Acetyl_CoA  (mitochondrion)
   Genes: ERG13

4. Cytochrome P450 lanosterol 14 alpha demethylase  NADP (R_LNS14DM)
   Lanosterol => 4 4 dimethylcholesta 8 14 24 trienol + Formate  (cytosol)
   Genes: ERG11 and NCP1

5. Squalene epoxidase  endoplasmic reticular  NADP (R_SQLEr), EC 1.14.13.132, 1.14.14.17, 1.14.99.7
   Squalene => S Squalene 2 3 epoxide  (endoplasmic reticulum)
   Genes: ERG1 and NCP1

Genes: BTS1, ERG13, ERG11, NCP1, ERG1